Purine metabolism in an organism or community that the file does not name
Subsystem of GCF_964245125.1 (pascalaldo/bigg_models_data), a genome-scale metabolic model of an organism or community that the file does not name. It holds 7 reactions and 4 genes.
The model file names no subsystems; reactions are grouped by the subsystem or pathway that their identifiers have in BiGG, VMH, KEGG or MetaCyc, so a group may be only a fragment of its pathway.

1. DGTP:pyruvate 2-O-phosphotransferase, cytosol, EC 2.7.1.40
   DGDP + H+ + Phosphoenolpyruvate → DGTP + Pyruvate  (cytosol)
   Genes: CLOINNGCF_964245125_03855

2. ANTDR
   ATP + Reduced FMN → DATP + FMN C17H19N4O9P + H2O  (cytosol)
   Genes: CLOINNGCF_964245125_10085

3. GDPDPKE
   ATP + GTP + 6 H+ → AMP + PppGpp  (cytosol)
   Genes: CLOINNGCF_964245125_13510

4. PPGPPDPE
   H2O + PppGpp → GTP + 7 H+ + Diphosphate  (cytosol)
   Genes: CLOINNGCF_964245125_13510

5. Nucleoside diphosphate kinase  ATPIDP, EC 2.7.4.6
   ATP + IDP ⇌ ADP + ITP  (cytosol)
   Genes: CLOINNGCF_964245125_16925

6. RNTR2_2
   Reduced FMN + GTP → DGTP + FMN C17H19N4O9P + H2O  (cytosol)
   Genes: CLOINNGCF_964245125_10085

7. DATP:pyruvate O2-phosphotransferase Purine metabolism EC:2.7.1.40
   DADP + H+ + Phosphoenolpyruvate → DATP + Pyruvate  (cytosol)
   Genes: CLOINNGCF_964245125_03855